1056_or_mb1_mdr_rdr_dp_mb2_lib_bz_fix (JorgeAEP/JorgeEspejel_MasterThesis): Purine and Pyrimidine Biosynthesis
Organism: an organism or community that the file does not name
27 reactions and 29 genes.
The model file names no subsystems; reactions are grouped by the subsystem or pathway that their identifiers have in BiGG, VMH, KEGG or MetaCyc, so a group may be only a fragment of its pathway.

1. Phosphoribosylaminoimidazole carboxylase (mutase rxn), EC 5.4.99.18
   5-amino-1-(5-phospho-D-ribosyl)imidazole-4-carboxylate <=> 5-phosphoribosyl-5-carboxyaminoimidazole  (cytosol)
   Genes: LGNGDG_02146

2. Aspartate carbamoyltransferase, EC 2.1.3.2
   L-Aspartate + Carbamoyl phosphate => N-Carbamoyl-L-aspartate + H+ + Phosphate  (cytosol)
   Genes: LGNGDG_02568 or (LGNGDG_02568 and LGNGDG_02569)

3. Dihydroorotase, EC 3.5.2.3
   (S)-Dihydroorotate + H2O <=> N-Carbamoyl-L-aspartate + H+  (cytosol)
   Genes: LGNGDG_01191

4. CTP synthase (glutamine), EC 6.3.4.2
   ATP + L-Glutamine + H2O + UTP => ADP + CTP + L-Glutamate + 2 H+ + Phosphate  (cytosol)
   Genes: LGNGDG_00715

5. Dihydoorotic acid dehydrogenase (quinone8)
   (S)-Dihydroorotate + Ubiquinone-8 => Orotate + Ubiquinol-8  (cytosol)
   Genes: LGNGDG_03972

6. Orotate phosphoribosyltransferase, EC 2.4.2.10
   Orotate + 5-Phospho-alpha-D-ribose 1-diphosphate => Orotidine 5'-phosphate + Diphosphate  (cytosol)
   Genes: LGNGDG_01727

7. Orotidine-5'-phosphate decarboxylase, EC 4.1.1.23
   H+ + Orotidine 5'-phosphate => CO2 + UMP  (cytosol)
   Genes: LGNGDG_00090 or LGNGDG_02156

8. Dihydroorotic acid (menaquinone-8)
   (S)-Dihydroorotate + Menaquinone 8 => Menaquinol 8 + Orotate  (cytosol)
   Genes: LGNGDG_03972

9. Glutamine phosphoribosyldiphosphate amidotransferase, EC 2.4.2.14
   L-Glutamine + H2O + 5-Phospho-alpha-D-ribose 1-diphosphate => L-Glutamate + Diphosphate + 5-Phospho-beta-D-ribosylamine  (cytosol)
   Genes: LGNGDG_03570

10. Phosphoribosylglycinamide synthase, EC 6.3.4.13
   ATP + Glycine + 5-Phospho-beta-D-ribosylamine <=> ADP + N1-(5-Phospho-D-ribosyl)glycinamide + H+ + Phosphate  (cytosol)
   Genes: LGNGDG_04724

11. Phosphoribosylglycinamide formyltransferase, EC 2.1.2.2
   10-Formyltetrahydrofolate + N1-(5-Phospho-D-ribosyl)glycinamide <=> N2-Formyl-N1-(5-phospho-D-ribosyl)glycinamide + H+ + 5,6,7,8-Tetrahydrofolate  (cytosol)
   Genes: LGNGDG_01443 or LGNGDG_03090

12. Phosphoribosylformylglycinamidine synthase, EC 6.3.5.3
   ATP + N2-Formyl-N1-(5-phospho-D-ribosyl)glycinamide + L-Glutamine + H2O => ADP + 2-(Formamido)-N1-(5-phospho-D-ribosyl)acetamidine + L-Glutamate + 2 H+ + Phosphate  (cytosol)
   Genes: LGNGDG_04413

13. Phosphoribosylaminoimidazole synthase, EC 6.3.3.1
   ATP + 2-(Formamido)-N1-(5-phospho-D-ribosyl)acetamidine => ADP + 5-amino-1-(5-phospho-D-ribosyl)imidazole + H+ + Phosphate  (cytosol)
   Genes: LGNGDG_03280

14. Phosphoribosylaminoimidazole carboxylase, EC 6.3.4.18
   5-amino-1-(5-phospho-D-ribosyl)imidazole + ATP + Bicarbonate => 5-phosphoribosyl-5-carboxyaminoimidazole + ADP + H+ + Phosphate  (cytosol)
   Genes: LGNGDG_02147

15. Phosphoribosylaminoimidazolecarboxamide formyltransferase, EC 2.1.2.3
   10-Formyltetrahydrofolate + 5-Amino-1-(5-Phospho-D-ribosyl)imidazole-4-carboxamide <=> 5-Formamido-1-(5-phospho-D-ribosyl)imidazole-4-carboxamide + 5,6,7,8-Tetrahydrofolate  (cytosol)
   Genes: LGNGDG_02555

16. IMP cyclohydrolase, EC 2.1.2.3, 3.5.4.10
   H2O + IMP <=> 5-Formamido-1-(5-phospho-D-ribosyl)imidazole-4-carboxamide  (cytosol)
   Genes: LGNGDG_02555

17. GAR transformylase-T, EC 2.1.2.-
   ATP + Formate + N1-(5-Phospho-D-ribosyl)glycinamide => ADP + N2-Formyl-N1-(5-phospho-D-ribosyl)glycinamide + H+ + Phosphate  (cytosol)
   Genes: LGNGDG_01443

18. Phosphoribosylaminoimidazolesuccinocarboxamide synthase, EC 6.3.2.6
   5-amino-1-(5-phospho-D-ribosyl)imidazole-4-carboxylate + L-Aspartate + ATP => (S)-2-[5-Amino-1-(5-phospho-D-ribosyl)imidazole-4-carboxamido]succinate + ADP + H+ + Phosphate  (cytosol)
   Genes: LGNGDG_02136

19. Adenylosuccinate lyase, EC 4.3.2.2
   (S)-2-[5-Amino-1-(5-phospho-D-ribosyl)imidazole-4-carboxamido]succinate <=> 5-Amino-1-(5-Phospho-D-ribosyl)imidazole-4-carboxamide + Fumarate  (cytosol)
   Genes: LGNGDG_02081

20. Adenylsuccinate lyase, EC 4.3.2.2
   N6-(1,2-Dicarboxyethyl)-AMP <=> AMP + Fumarate  (cytosol)
   Genes: LGNGDG_02081

21. Fumarate dependent DHORD, EC 1.3.98.1
   (S)-Dihydroorotate + Fumarate => Orotate + Succinate  (cytosol)
   Genes: LGNGDG_03972

22. YUMP synthetase
   Alpha-D-Ribose 5-phosphate + Uracil <=> H2O + Pseudouridine 5 phosphate  (cytosol)
   Genes: LGNGDG_00219 or (LGNGDG_00838 and LGNGDG_03999) or (LGNGDG_03222 and LGNGDG_04537)

23. Adenylosuccinate synthase, EC 6.3.4.4
   L-Aspartate + GTP + IMP => N6-(1,2-Dicarboxyethyl)-AMP + GDP + 2 H+ + Phosphate  (cytosol)
   Genes: LGNGDG_04015

24. GMP reductase, EC 1.7.1.7
   GMP + 2 H+ + Nicotinamide adenine dinucleotide phosphate - reduced => IMP + Nicotinamide adenine dinucleotide phosphate + Ammonium  (cytosol)
   Genes: LGNGDG_00919

25. IMP dehydrogenase, EC 1.1.1.205
   H2O + IMP + Nicotinamide adenine dinucleotide => H+ + Nicotinamide adenine dinucleotide - reduced + Xanthosine 5'-phosphate  (cytosol)
   Genes: LGNGDG_00020 or LGNGDG_04525

26. GMP synthase, EC 6.3.5.2
   ATP + Ammonium + Xanthosine 5'-phosphate => AMP + GMP + 2 H+ + Diphosphate  (cytosol)
   Genes: LGNGDG_04523

27. GMP synthase, EC 6.3.5.2
   ATP + L-Glutamine + H2O + Xanthosine 5'-phosphate => AMP + L-Glutamate + GMP + 2 H+ + Diphosphate  (cytosol)
   Genes: LGNGDG_04523

Genes: LGNGDG_02081, LGNGDG_04015, LGNGDG_02555, LGNGDG_02147, LGNGDG_02146, LGNGDG_02568, LGNGDG_02569, LGNGDG_00715, LGNGDG_03972, LGNGDG_01191, LGNGDG_01443, LGNGDG_03090, LGNGDG_03570, LGNGDG_00919, LGNGDG_04523, LGNGDG_00020, LGNGDG_04525, LGNGDG_00090, LGNGDG_02156, LGNGDG_01727, LGNGDG_04724, LGNGDG_03280, LGNGDG_02136, LGNGDG_04413, LGNGDG_00219, LGNGDG_00838, LGNGDG_03999, LGNGDG_03222, LGNGDG_04537